Organism: Bos taurus
Category: Metabolic
Propagated by homology from PW024279

Description:
A triglyceride (TG, triacylglycerol, TAG, or triacylglyceride) is an ester derived from glycerol and three fatty acids. Triglycerides are the main constituents of body fat in humans and other animals, as well as vegetable fat. They are also present in the blood to enable the bidirectional transference of adipose fat and blood glucose from the liver, and are a major component of human skin oils. (Wikipedia) De novo biosynthesis of triglycerides is also known as the phosphatidic acid pathway, and it is mainly associated with the liver and adipose tissue. All membrane-localized enzymes are coloured dark green in the image. First, dihydroxyacetone phosphate (or glycerone phosphate) from glycolysis is used by the cytosolic enzyme glycerol-3-phosphate dehydrogenase [NAD(+)] to synthesize sn-glycerol 3-phosphate. Second, the mitochondrial outer membrane enzyme glycerol-3-phosphate acyltransferase esterifies an acyl-group to the sn-1 position of sn-glycerol 3-phosphate to form 1-acyl-sn-glycerol 3-phosphate (lysophosphatidic acid or LPA). The next three steps are localized to the endoplasmic reticulum membrane. The enzyme 1-acyl-sn-glycerol-3-phosphate acyltransferase converts LPA into phosphatidic acid (1,2-diacyl-sn-glycerol 3-phosphate) by esterifying an acyl-group to the sn-2 position of the glycerol backbone. Next, magnesium-dependent phosphatidate phosphatase catalyzes the conversion of phosphatidic acid into diacylglycerol. Last, the enzyme diacylglycerol O-acyltransferase synthesizes triacylglycerol from diacylglycerol and a fatty acyl-CoA.

Reactions among these elements:
1. Dihydroxyacetone phosphate + NADH => Glycerol 3-phosphate + NAD; catalysed by Glycerol-3-phosphate dehydrogenase [NAD(+)], cytoplasmic (GPD1)
2. Erucoyl-CoA + Glycerol 3-phosphate => Coenzyme A + LysoPA(22:1(13Z)/0:0); catalysed by Glycerol-3-phosphate acyltransferase (GNPAT)
3. LysoPA(22:1(13Z)/0:0) + Tetradecanoyl-CoA  => Coenzyme A + PA(22:1(13Z)/14:0); catalysed by 1-Acyl-sn-glycerol-3-phosphate acyltransferase
4. PA(22:1(13Z)/14:0) + Water => DG(22:1(13Z)/14:0/0:0) + Phosphate; catalysed by Phosphatidate phosphatase
5. DG(22:1(13Z)/14:0/0:0) + Docosadienoyl-CoA => TG(22:1(13Z)/14:0/22:2(13Z,16Z)) + Coenzyme A; catalysed by Diacylglycerol O-acyltransferase

Proteins:
Glycerol-3-phosphate dehydrogenase [NAD(+)], cytoplasmic (GPD1, Q5EA88)

Metabolites:
Coenzyme A; DG(22:1(13Z)/14:0/0:0); Dihydroxyacetone phosphate; Docosadienoyl-CoA; Erucoyl-CoA; Glycerol 3-phosphate; Hydrogen Ion; LysoPA(22:1(13Z)/0:0); NAD; NADH; PA(22:1(13Z)/14:0); Phosphate; Tetradecanoyl-CoA ; TG(22:1(13Z)/14:0/22:2(13Z,16Z)); Water

Pathway: De Novo Triacylglycerol Biosynthesis TG(22:1(13Z)/14:0/22:2(13Z,16Z)) (PW157604)